One subsystem of Model Exported from COBRA Toolbox (emilpaulitz/PCM), a genome-scale metabolic model of an organism or community that the file does not name: 6 reactions and 3 genes.

1. alpha-D-Glucose 6-phosphate ketol-isomerase, EC 5.3.1.9
   alpha-D-Glucose 6-phosphate <-> D-Fructose 6-phosphate  (chloroplast)
   Genes: ATAre_1_4G31250

2. UDP-glucose:D-fructose-6-phosphate 2-alpha-D-glucosyltransferase, EC 2.4.1.14
   UDP-Glucose + D-Fructose 6-phosphate -> Uridine diphosphate + H+, proton + Sucrose 6'-phosphate  (chloroplast)
   Note: Evidence and GPR from Uniprot or BRENDA

3. alpha-D-glucose 1,6-phosphomutase, EC 5.4.2.2
   2 H+, proton + Glucose 1-phosphate <-> D-Glucose 6-phosphate  (chloroplast)
   Genes: ATAre_1_5G49760

4. UDPG pyrophosphorylase, EC 2.7.7.9
   Uridine triphosphate + H+, proton + Glucose 1-phosphate <-> Diphosphate, Pyrophosphate + UDP-Glucose  (chloroplast)
   Genes: ATAre_1_3G51000

5. sucrose-6F-phosphate phosphohydrolase, EC 3.1.3.24
   H2O, water + Sucrose 6'-phosphate -> Orthophosphate + 2 H+, proton + Sucrose  (chloroplast)
   Note: Evidence and GPR from Uniprot or BRENDA

6. Phosphoglucomutase, EC 5.4.2.2
   beta-D-glucose 6-phosphate <-> Glucose 1-phosphate  (chloroplast)
   Genes: ATAre_1_5G49760

Genes: ATAre_1_4G31250, ATAre_1_5G49760, ATAre_1_3G51000

Subsystem: MetaCyc:sucrose biosynthesis II